A KEGG organism pathway
Organism: Sphingomonas taxi (Prokaryotes > Bacteria > Alphaproteobacteria > Sphingomonas) (part 1 of 3)
Projected from a reference pathway through KEGG orthologs, so not all of it need apply to this organism.

## Reaction sequence 1
(1) Pyruvate <=> (S)-2-Acetolactate. (S)-2-Acetolactate + CO2 <=> 2 Pyruvate (R00226, EC 2.2.1.6). Catalysed by acetolactate synthase I/II/III large subunit: MC45_05695, MC45_08630; acetolactate synthase I/III small subunit: MC45_08635.
(2) (S)-2-Acetolactate <=> 3-Hydroxy-3-methyl-2-oxobutanoic acid (R05071, EC 1.1.1.86). Catalysed by ketol-acid reductoisomerase: MC45_08640.
(3) 3-Hydroxy-3-methyl-2-oxobutanoic acid <=> (R)-2,3-Dihydroxy-3-methylbutanoate. (R)-2,3-Dihydroxy-3-methylbutanoate + NADP+ <=> 3-Hydroxy-3-methyl-2-oxobutanoic acid + NADPH + H+ (R04440, EC 1.1.1.86). Catalysed by ketol-acid reductoisomerase: MC45_08640.
- Alternative to steps 2-3: (S)-2-Acetolactate => (R)-2,3-Dihydroxy-3-methylbutanoate. (R)-2,3-Dihydroxy-3-methylbutanoate + NADP+ <=> (S)-2-Acetolactate + NADPH + H+ (R04439, EC 1.1.1.86). Catalysed by ketol-acid reductoisomerase: MC45_08640.
(4) (R)-2,3-Dihydroxy-3-methylbutanoate <=> 3-Methyl-2-oxobutanoic acid. (R)-2,3-Dihydroxy-3-methylbutanoate <=> 3-Methyl-2-oxobutanoic acid + H2O (R04441, EC 4.2.1.9). Catalysed by dihydroxy-acid dehydratase: MC45_02815.
(5) 3-Methyl-2-oxobutanoic acid <=> L-Valine. L-Valine + 2-Oxoglutarate <=> 3-Methyl-2-oxobutanoic acid + L-Glutamate (R01214, EC 2.6.1.42). Catalysed by branched-chain amino acid aminotransferase: MC45_01955.
(6) New starting compound: 2-Oxobutanoate <=> (S)-2-Aceto-2-hydroxybutanoate. Pyruvate + 2-Oxobutanoate <=> (S)-2-Aceto-2-hydroxybutanoate + CO2 (R08648, EC 2.2.1.6). Catalysed by acetolactate synthase I/II/III large subunit: MC45_05695, MC45_08630; acetolactate synthase I/III small subunit: MC45_08635.
(7) (S)-2-Aceto-2-hydroxybutanoate <=> (R)-3-Hydroxy-3-methyl-2-oxopentanoate (R05069, EC 1.1.1.86). Catalysed by ketol-acid reductoisomerase: MC45_08640.
(8) (R)-3-Hydroxy-3-methyl-2-oxopentanoate <=> (R)-2,3-Dihydroxy-3-methylpentanoate. (R)-2,3-Dihydroxy-3-methylpentanoate + NADP+ <=> (R)-3-Hydroxy-3-methyl-2-oxopentanoate + NADPH + H+ (R05068, EC 1.1.1.86). Catalysed by ketol-acid reductoisomerase: MC45_08640.
(9) (R)-2,3-Dihydroxy-3-methylpentanoate <=> (S)-3-Methyl-2-oxopentanoic acid. (R)-2,3-Dihydroxy-3-methylpentanoate <=> (S)-3-Methyl-2-oxopentanoic acid + H2O (R05070, EC 4.2.1.9). Catalysed by dihydroxy-acid dehydratase: MC45_02815.
(10) (S)-3-Methyl-2-oxopentanoic acid <=> L-Isoleucine. L-Isoleucine + 2-Oxoglutarate <=> (S)-3-Methyl-2-oxopentanoic acid + L-Glutamate (R02199, EC 2.6.1.42). Catalysed by branched-chain amino acid aminotransferase: MC45_01955.

## Reaction sequence 2
(1) 5-Phospho-alpha-D-ribose 1-diphosphate <=> 1-(5-Phospho-D-ribosyl)-ATP. 1-(5-Phospho-D-ribosyl)-ATP + Diphosphate <=> ATP + 5-Phospho-alpha-D-ribose 1-diphosphate (R01071, EC 2.4.2.17). Catalysed by ATP phosphoribosyltransferase: hisG (MC45_09620); ATP phosphoribosyltransferase regulatory subunit: MC45_10420.
(2) 1-(5-Phospho-D-ribosyl)-ATP <=> Phosphoribosyl-AMP. 1-(5-Phospho-D-ribosyl)-ATP + H2O <=> Phosphoribosyl-AMP + Diphosphate (R04035, EC 3.6.1.31). Catalysed by phosphoribosyl-ATP pyrophosphohydrolase: MC45_10805.
(3) Phosphoribosyl-AMP <=> 5-(5-Phospho-D-ribosylaminoformimino)-1-(5-phosphoribosyl)-imidazole-4-carboxamide. Phosphoribosyl-AMP + H2O <=> 5-(5-Phospho-D-ribosylaminoformimino)-1-(5-phosphoribosyl)-imidazole-4-carboxamide (R04037, EC 3.5.4.19). Catalysed by phosphoribosyl-AMP cyclohydrolase: MC45_02465.
(4) 5-(5-Phospho-D-ribosylaminoformimino)-1-(5-phosphoribosyl)-imidazole-4-carboxamide <=> N-(5'-Phospho-D-1'-ribulosylformimino)-5-amino-1-(5''-phospho-D-ribosyl)-4-imidazolecarboxamide (R04640, EC 5.3.1.16). Catalysed by phosphoribosylformimino-5-aminoimidazole carboxamide ribotide isomerase: MC45_10790.
(5) N-(5'-Phospho-D-1'-ribulosylformimino)-5-amino-1-(5''-phospho-D-ribosyl)-4-imidazolecarboxamide <=> D-erythro-1-(Imidazol-4-yl)glycerol 3-phosphate. N-(5'-Phospho-D-1'-ribulosylformimino)-5-amino-1-(5''-phospho-D-ribosyl)-4-imidazolecarboxamide + L-Glutamine <=> D-erythro-1-(Imidazol-4-yl)glycerol 3-phosphate + 1-(5'-Phosphoribosyl)-5-amino-4-imidazolecarboxamide + L-Glutamate (R04558, EC 4.3.2.10). Catalysed by imidazole glycerol-phosphate synthase subunit HisF: MC45_10795; imidazole glycerol-phosphate synthase subunit HisH: MC45_10785.
(6) D-erythro-1-(Imidazol-4-yl)glycerol 3-phosphate <=> 3-(Imidazol-4-yl)-2-oxopropyl phosphate. D-erythro-1-(Imidazol-4-yl)glycerol 3-phosphate <=> 3-(Imidazol-4-yl)-2-oxopropyl phosphate + H2O (R03457, EC 4.2.1.19). Catalysed by imidazoleglycerol-phosphate dehydratase: MC45_10775.
(7) 3-(Imidazol-4-yl)-2-oxopropyl phosphate <=> L-Histidinol phosphate. L-Histidinol phosphate + 2-Oxoglutarate <=> 3-(Imidazol-4-yl)-2-oxopropyl phosphate + L-Glutamate (R03243, EC 2.6.1.9). Catalysed by histidinol-phosphate aminotransferase: MC45_14295.
(8) L-Histidinol phosphate <=> L-Histidinol. L-Histidinol phosphate + H2O <=> L-Histidinol + Orthophosphate (R03013, EC 3.1.3.15). Catalysed by histidinol-phosphatase: MC45_17495.
(9) L-Histidinol <=> L-Histidinal. L-Histidinol + NAD+ <=> L-Histidinal + NADH + H+ (R03012, EC 1.1.1.23). Catalysed by histidinol dehydrogenase: MC45_09625.
(10) L-Histidinal <=> L-Histidine. L-Histidinal + H2O + NAD+ <=> L-Histidine + NADH + H+ (R01163, EC 1.1.1.23). Catalysed by histidinol dehydrogenase: MC45_09625.

## Reaction sequence 3
(1) Phosphoenolpyruvate + D-Erythrose 4-phosphate <=> 2-Dehydro-3-deoxy-D-arabino-heptonate 7-phosphate. Phosphoenolpyruvate + D-Erythrose 4-phosphate + H2O <=> 2-Dehydro-3-deoxy-D-arabino-heptonate 7-phosphate + Orthophosphate (R01826, EC 2.5.1.54). Catalysed by 3-deoxy-7-phosphoheptulonate synthase: MC45_05380.
(2) 2-Dehydro-3-deoxy-D-arabino-heptonate 7-phosphate <=> 3-Dehydroquinate. 2-Dehydro-3-deoxy-D-arabino-heptonate 7-phosphate <=> 3-Dehydroquinate + Orthophosphate (R03083, EC 4.2.3.4). Catalysed by 3-dehydroquinate synthase: MC45_02270.
(3) 3-Dehydroquinate <=> 3-Dehydroshikimate. 3-Dehydroquinate <=> 3-Dehydroshikimate + H2O (R03084, EC 4.2.1.10). Catalysed by 3-dehydroquinate dehydratase II: MC45_05725.
(4) 3-Dehydroshikimate <=> Shikimate. Shikimate + NADP+ <=> 3-Dehydroshikimate + NADPH + H+ (R02413, EC 1.1.1.25). Catalysed by shikimate dehydrogenase: MC45_11270, MC45_14535.
(5) Shikimate <=> Shikimate 3-phosphate. ATP + Shikimate <=> ADP + Shikimate 3-phosphate (R02412, EC 2.7.1.71). Catalysed by shikimate kinase: MC45_02275.
(6) Shikimate 3-phosphate <=> 5-O-(1-Carboxyvinyl)-3-phosphoshikimate. Phosphoenolpyruvate + Shikimate 3-phosphate <=> Orthophosphate + 5-O-(1-Carboxyvinyl)-3-phosphoshikimate (R03460, EC 2.5.1.19). Catalysed by 3-phosphoshikimate 1-carboxyvinyltransferase: MC45_10500.
(7) 5-O-(1-Carboxyvinyl)-3-phosphoshikimate <=> Chorismate. 5-O-(1-Carboxyvinyl)-3-phosphoshikimate <=> Chorismate + Orthophosphate (R01714, EC 4.2.3.5). Catalysed by chorismate synthase: MC45_10405.

## Reaction sequence 4
(1) Chorismate <=> Anthranilate. Chorismate + Ammonia <=> Anthranilate + Pyruvate + H2O (R00985, EC 4.1.3.27). Catalysed by anthranilate synthase component I: MC45_04860; anthranilate synthase component II: MC45_04870. Alternatively: Chorismate + L-Glutamine <=> Anthranilate + Pyruvate + L-Glutamate (R00986, EC 4.1.3.27). Catalysed by anthranilate synthase component I: MC45_04860; anthranilate synthase component II: MC45_04870.
(2) Anthranilate <=> N-(5-Phospho-D-ribosyl)anthranilate. N-(5-Phospho-D-ribosyl)anthranilate + Diphosphate <=> Anthranilate + 5-Phospho-alpha-D-ribose 1-diphosphate (R01073, EC 2.4.2.18). Catalysed by anthranilate phosphoribosyltransferase: MC45_04875.
(3) N-(5-Phospho-D-ribosyl)anthranilate <=> 1-(2-Carboxyphenylamino)-1-deoxy-D-ribulose 5-phosphate (R03509, EC 5.3.1.24). Catalysed by phosphoribosylanthranilate isomerase: MC45_03620.
(4) 1-(2-Carboxyphenylamino)-1-deoxy-D-ribulose 5-phosphate <=> Indoleglycerol phosphate. 1-(2-Carboxyphenylamino)-1-deoxy-D-ribulose 5-phosphate <=> Indoleglycerol phosphate + CO2 + H2O (R03508, EC 4.1.1.48). Catalysed by indole-3-glycerol phosphate synthase: MC45_04880.
(5) Indoleglycerol phosphate <=> L-Tryptophan. L-Serine + Indoleglycerol phosphate <=> L-Tryptophan + D-Glyceraldehyde 3-phosphate + H2O (R02722, EC 4.2.1.20). Catalysed by tryptophan synthase alpha chain: trpA (MC45_03630); tryptophan synthase beta chain: MC45_03625.

## Reaction sequence 5
(1) Acetyl-CoA + Oxaloacetate <=> Citrate. Citrate + CoA <=> Acetyl-CoA + H2O + Oxaloacetate (R00351, EC 2.3.3.1). Catalysed by citrate synthase: gltA (MC45_04910).
(2) Citrate <=> cis-Aconitate. Citrate <=> cis-Aconitate + H2O (R01325, EC 4.2.1.3). Catalysed by aconitate hydratase: MC45_05855.
(3) cis-Aconitate <=> Isocitrate. Isocitrate <=> cis-Aconitate + H2O (R01900, EC 4.2.1.3). Catalysed by aconitate hydratase: MC45_05855.
(4) Isocitrate <=> Glyoxylate. Isocitrate <=> Succinate + Glyoxylate (R00479, EC 4.1.3.1). Catalysed by isocitrate/methylisocitrate lyase: MC45_11490.
(5) Acetyl-CoA + Glyoxylate <=> (S)-Malate. (S)-Malate + CoA <=> Acetyl-CoA + H2O + Glyoxylate (R00472, EC 2.3.3.9). Catalysed by malate synthase: MC45_00635.
(6) (S)-Malate <=> Oxaloacetate. (S)-Malate + NAD+ <=> Oxaloacetate + NADH + H+ (R00342, EC 1.1.1.37). Catalysed by malate dehydrogenase: MC45_03530.

## Reaction sequence 6
(1) L-Aspartate <=> 4-Phospho-L-aspartate. ATP + L-Aspartate <=> ADP + 4-Phospho-L-aspartate (R00480, EC 2.7.2.4). Catalysed by aspartate kinase: MC45_15450.
(2) 4-Phospho-L-aspartate <=> L-Aspartate 4-semialdehyde. L-Aspartate 4-semialdehyde + Orthophosphate + NADP+ <=> 4-Phospho-L-aspartate + NADPH + H+ (R02291, EC 1.2.1.11). Catalysed by aspartate-semialdehyde dehydrogenase: MC45_04775.
(3) L-Aspartate 4-semialdehyde <=> L-Homoserine. L-Homoserine + NAD+ <=> L-Aspartate 4-semialdehyde + NADH + H+ (R01773, EC 1.1.1.3). Catalysed by homoserine dehydrogenase: MC45_08390. Alternatively: L-Homoserine + NADP+ <=> L-Aspartate 4-semialdehyde + NADPH + H+ (R01775, EC 1.1.1.3). Catalysed by homoserine dehydrogenase: MC45_08390.
(4) L-Homoserine <=> O-Phospho-L-homoserine. ATP + L-Homoserine <=> ADP + O-Phospho-L-homoserine (R01771, EC 2.7.1.39). Catalysed by homoserine kinase type II: MC45_05635.
(5) O-Phospho-L-homoserine <=> L-Threonine. O-Phospho-L-homoserine + H2O <=> L-Threonine + Orthophosphate (R01466, EC 4.2.3.1). Catalysed by threonine synthase: MC45_10140, MC45_15335.

## Reaction sequence 7 (genes listed for only part of it)
(1) Geranylgeranyl diphosphate <=> Prephytoene diphosphate. 2 Geranylgeranyl diphosphate <=> Diphosphate + Prephytoene diphosphate (R02065, EC 2.5.1.32). Catalysed by 15-cis-phytoene synthase: MC45_00735, MC45_14215.
(2) Prephytoene diphosphate <=> 15-cis-Phytoene. Prephytoene diphosphate <=> Diphosphate + 15-cis-Phytoene (R04218, EC 2.5.1.32). Catalysed by 15-cis-phytoene synthase: MC45_00735, MC45_14215.
(3) 15-cis-Phytoene <=> 15,9'-dicis-Phytofluene. Reaction R09653. No gene is listed for this step.
(4) 15,9'-dicis-Phytofluene <=> 9,15,9'-tricis-zeta-Carotene. Reaction R09654. No gene is listed for this step.
(5) 9,15,9'-tricis-zeta-Carotene <=> 9,9'-dicis-zeta-Carotene. Reaction R09655. No gene is listed for this step.
(6) 9,9'-dicis-zeta-Carotene <=> 7,9,9'-tricis-Neurosporene. Reaction R09656. No gene is listed for this step.
(7) 7,9,9'-tricis-Neurosporene <=> 7,9,7',9'-tetracis-Lycopene. Reaction R09658. No gene is listed for this step.
(8) 7,9,7',9'-tetracis-Lycopene <=> Lycopene. Reaction R07512. No gene is listed for this step.
(9) From the product of step 2: 15-cis-Phytoene <=> all-trans-Phytofluene. 15-cis-Phytoene + Acceptor <=> all-trans-Phytofluene + Reduced acceptor (R09692, EC 1.3.99.28, 1.3.99.29, 1.3.99.31). Catalysed by phytoene desaturase: MC45_14760.
(10) all-trans-Phytofluene <=> all-trans-zeta-Carotene. all-trans-Phytofluene + Acceptor <=> all-trans-zeta-Carotene + Reduced acceptor (R04787, EC 1.3.99.28, 1.3.99.29, 1.3.99.31). Catalysed by phytoene desaturase: MC45_14760.
(11) all-trans-zeta-Carotene <=> all-trans-Neurosporene. all-trans-zeta-Carotene + Reduced acceptor + Oxygen <=> all-trans-Neurosporene + 2 H2O + Acceptor (R04798, EC 1.3.99.26, 1.3.99.28, 1.3.99.31). Catalysed by phytoene desaturase: MC45_14760.
(12) all-trans-Neurosporene <=> Lycopene. all-trans-Neurosporene + Reduced acceptor + Oxygen <=> Lycopene + Acceptor + 2 H2O (R04800, EC 1.3.99.26, 1.3.99.31). Catalysed by phytoene desaturase: MC45_14760.

## Reaction sequence 8
(1) D-Glucose 1-phosphate <=> ADP-glucose. ATP + D-Glucose 1-phosphate <=> Diphosphate + ADP-glucose (R00948, EC 2.7.7.27). Catalysed by glucose-1-phosphate adenylyltransferase: MC45_03450.
(2) ADP-glucose <=> Amylose. ADP-glucose + Amylose <=> ADP + Amylose (R02421, EC 2.4.1.21). Catalysed by starch synthase: MC45_03455.
(3) Amylose <=> Starch (R02110, EC 2.4.1.18). Catalysed by 1,4-alpha-glucan branching enzyme: MC45_03445.
(4) Starch <=> Maltodextrin. Starch + n H2O <=> (n+1) Maltodextrin (R11261, EC 3.2.1.68). Catalysed by isoamylase: MC45_09905.
(5) Maltodextrin <=> 1-alpha-D-[(1->4)-alpha-D-Glucosyl](n-1)-alpha-D-glucopyranoside (R01824, EC 5.4.99.15). Catalysed by (1->4)-alpha-D-glucan 1-alpha-D-glucosylmutase: MC45_09920.
(6) 1-alpha-D-[(1->4)-alpha-D-Glucosyl](n-1)-alpha-D-glucopyranoside <=> alpha,alpha-Trehalose. 1-alpha-D-[(1->4)-alpha-D-Glucosyl](n-1)-alpha-D-glucopyranoside + H2O <=> alpha,alpha-Trehalose + Maltodextrin (R11256, EC 3.2.1.141). Catalysed by maltooligosyltrehalose trehalohydrolase: MC45_09910.

## Reaction sequence 9
(1) 3-Methyl-2-oxobutanoic acid + Acetyl-CoA <=> alpha-Isopropylmalate. alpha-Isopropylmalate + CoA <=> Acetyl-CoA + 3-Methyl-2-oxobutanoic acid + H2O (R01213, EC 2.3.3.13). Catalysed by 2-isopropylmalate synthase: MC45_08655.
(2) alpha-Isopropylmalate <=> (2R,3S)-3-Isopropylmalate. alpha-Isopropylmalate <=> 2-Isopropylmaleate + H2O (R03968, EC 4.2.1.33). Catalysed by 3-isopropylmalate/(R)-2-methylmalate dehydratase large subunit: MC45_10610; 3-isopropylmalate/(R)-2-methylmalate dehydratase small subunit: MC45_10605. Then: (2R,3S)-3-Isopropylmalate <=> 2-Isopropylmaleate + H2O (R04001, EC 4.2.1.33). Catalysed by 3-isopropylmalate/(R)-2-methylmalate dehydratase large subunit: MC45_10610; 3-isopropylmalate/(R)-2-methylmalate dehydratase small subunit: MC45_10605.
(3) (2R,3S)-3-Isopropylmalate => 4-Methyl-2-oxopentanoate. (2R,3S)-3-Isopropylmalate + NAD+ <=> (2S)-2-Isopropyl-3-oxosuccinate + NADH + H+ (R04426, EC 1.1.1.85). Catalysed by 3-isopropylmalate dehydrogenase: MC45_10025. Then: 4-Methyl-2-oxopentanoate + CO2 <=> (2S)-2-Isopropyl-3-oxosuccinate (R01652). Non-enzymatic.

## Reaction sequence 10
(1) beta-Carotene <=> Echinenone. beta-Carotene + 2 Reduced acceptor + 2 Oxygen <=> Echinenone + 2 Acceptor + 3 H2O (R05345, EC 1.14.99.63). Catalysed by beta-carotene/zeaxanthin 4-ketolase: MC45_05465.
(2) Echinenone <=> Canthaxanthin. Echinenone + 2 Reduced acceptor + 2 Oxygen <=> Canthaxanthin + 2 Acceptor + 3 H2O (R07563, EC 1.14.99.63). Catalysed by beta-carotene/zeaxanthin 4-ketolase: MC45_05465.
(3) Canthaxanthin <=> Phoenicoxanthin. Canthaxanthin + 2 Reduced ferredoxin + H+ + Oxygen <=> Phoenicoxanthin + 2 Oxidized ferredoxin + H2O (R07568, EC 1.14.15.24). Catalysed by beta-carotene 3-hydroxylase: MC45_05470, MC45_13565.
(4) Phoenicoxanthin <=> Astaxanthin. Phoenicoxanthin + 2 Reduced ferredoxin + H+ + Oxygen <=> Astaxanthin + 2 Oxidized ferredoxin + H2O (R07572, EC 1.14.15.24). Catalysed by beta-carotene 3-hydroxylase: MC45_05470, MC45_13565.

## Reaction sequence 11
(1) Lycopene <=> gamma-Carotene (R05341, EC 5.5.1.19). Catalysed by lycopene beta-cyclase: MC45_14765.
(2) gamma-Carotene <=> beta-Carotene (R03824, EC 5.5.1.19). Catalysed by lycopene beta-cyclase: MC45_14765.
(3) beta-Carotene <=> beta-Cryptoxanthin. beta-Carotene + 2 Reduced ferredoxin + H+ + Oxygen <=> beta-Cryptoxanthin + 2 Oxidized ferredoxin + H2O (R07558, EC 1.14.15.24). Catalysed by beta-carotene 3-hydroxylase: MC45_05470, MC45_13565.
(4) beta-Cryptoxanthin <=> Zeaxanthin. beta-Cryptoxanthin + 2 Reduced ferredoxin + H+ + Oxygen <=> Zeaxanthin + 2 Oxidized ferredoxin + H2O (R07559, EC 1.14.15.24). Catalysed by beta-carotene 3-hydroxylase: MC45_05470, MC45_13565.

## Reaction sequence 12
(1) L-Serine <=> O-Acetyl-L-serine. L-Serine + Acetyl-CoA <=> O-Acetyl-L-serine + CoA (R00586, EC 2.3.1.30). Catalysed by serine O-acetyltransferase: MC45_12040, MC45_13535.
(2) O-Acetyl-L-serine + Hydrogen sulfide <=> L-Cysteine. O-Acetyl-L-serine + Hydrogen sulfide <=> L-Cysteine + Acetate (R00897, EC 2.5.1.47). Catalysed by cysteine synthase: MC45_02455, MC45_09300, MC45_14915.

## Reaction sequence 13 (genes listed for only part of it)
(1) GTP <=> 2,5-Diamino-6-(5-phospho-D-ribosylamino)pyrimidin-4(3H)-one. GTP + 4 H2O <=> Formate + 2,5-Diamino-6-(5-phospho-D-ribosylamino)pyrimidin-4(3H)-one + 2 Orthophosphate (R00425, EC 3.5.4.25). Catalysed by GTP cyclohydrolase II: MC45_14490; 3,4-dihydroxy 2-butanone 4-phosphate synthase / GTP cyclohydrolase II: MC45_13605, MC45_16630.
(2) 2,5-Diamino-6-(5-phospho-D-ribosylamino)pyrimidin-4(3H)-one <=> 5-Amino-6-(5'-phosphoribosylamino)uracil. 2,5-Diamino-6-(5-phospho-D-ribosylamino)pyrimidin-4(3H)-one + H2O <=> 5-Amino-6-(5'-phosphoribosylamino)uracil + Ammonia (R03459, EC 3.5.4.26). Catalysed by diaminohydroxyphosphoribosylaminopyrimidine deaminase / 5-amino-6-(5-phosphoribosylamino)uracil reductase: MC45_13595.
(3) 5-Amino-6-(5'-phosphoribosylamino)uracil <=> 5-Amino-6-(5'-phospho-D-ribitylamino)uracil. 5-Amino-6-(5'-phospho-D-ribitylamino)uracil + NADP+ <=> 5-Amino-6-(5'-phosphoribosylamino)uracil + NADPH + H+ (R03458, EC 1.1.1.193). Catalysed by diaminohydroxyphosphoribosylaminopyrimidine deaminase / 5-amino-6-(5-phosphoribosylamino)uracil reductase: MC45_13595.
(4) 5-Amino-6-(5'-phospho-D-ribitylamino)uracil <=> 5-Amino-6-(1-D-ribitylamino)uracil. Reaction R07280. No gene is listed for this step.
(5) New starting compound: D-Ribulose 5-phosphate <=> L-3,4-Dihydroxybutan-2-one 4-phosphate. D-Ribulose 5-phosphate <=> L-3,4-Dihydroxybutan-2-one 4-phosphate + Formate (R07281, EC 4.1.99.12). Catalysed by 3,4-dihydroxy 2-butanone 4-phosphate synthase / GTP cyclohydrolase II: MC45_13605, MC45_16630.
(6) 5-Amino-6-(1-D-ribitylamino)uracil + L-3,4-Dihydroxybutan-2-one 4-phosphate <=> 6,7-Dimethyl-8-(D-ribityl)lumazine. 5-Amino-6-(1-D-ribitylamino)uracil + L-3,4-Dihydroxybutan-2-one 4-phosphate <=> 6,7-Dimethyl-8-(D-ribityl)lumazine + 2 H2O + Orthophosphate (R04457, EC 2.5.1.78). Catalysed by 6,7-dimethyl-8-ribityllumazine synthase: MC45_13610.
(7) 6,7-Dimethyl-8-(D-ribityl)lumazine <=> Riboflavin. 2 6,7-Dimethyl-8-(D-ribityl)lumazine <=> Riboflavin + 5-Amino-6-(1-D-ribitylamino)uracil (R00066, EC 2.5.1.9). Catalysed by riboflavin synthase: MC45_13600.
(8) Riboflavin <=> FMN. ATP + Riboflavin <=> ADP + FMN (R00549, EC 2.7.1.26). Catalysed by riboflavin kinase / FMN adenylyltransferase: MC45_08450.
(9) FMN <=> FAD. ATP + FMN <=> Diphosphate + FAD (R00161, EC 2.7.7.2). Catalysed by riboflavin kinase / FMN adenylyltransferase: MC45_08450.

## Reaction sequence 14 (genes listed for only part of it)
(1) D-Glyceraldehyde 3-phosphate + Pyruvate <=> 1-Deoxy-D-xylulose 5-phosphate. Pyruvate + D-Glyceraldehyde 3-phosphate <=> 1-Deoxy-D-xylulose 5-phosphate + CO2 (R05636, EC 2.2.1.7). Catalysed by 1-deoxy-D-xylulose-5-phosphate synthase: MC45_01905.
(2) 1-Deoxy-D-xylulose 5-phosphate <=> 2-C-Methyl-D-erythritol 4-phosphate. 2-C-Methyl-D-erythritol 4-phosphate + NADP+ <=> 1-Deoxy-D-xylulose 5-phosphate + NADPH + H+ (R05688, EC 1.1.1.267). Catalysed by 1-deoxy-D-xylulose-5-phosphate reductoisomerase: MC45_04145.
(3) 2-C-Methyl-D-erythritol 4-phosphate <=> 4-(Cytidine 5'-diphospho)-2-C-methyl-D-erythritol. 2-C-Methyl-D-erythritol 4-phosphate + CTP <=> 4-(Cytidine 5'-diphospho)-2-C-methyl-D-erythritol + Diphosphate (R05633, EC 2.7.7.60). Catalysed by 2-C-methyl-D-erythritol 4-phosphate cytidylyltransferase / 2-C-methyl-D-erythritol 2,4-cyclodiphosphate synthase: ispDF (MC45_03015).
(4) 4-(Cytidine 5'-diphospho)-2-C-methyl-D-erythritol <=> 2-Phospho-4-(cytidine 5'-diphospho)-2-C-methyl-D-erythritol. 4-(Cytidine 5'-diphospho)-2-C-methyl-D-erythritol + ATP <=> 2-Phospho-4-(cytidine 5'-diphospho)-2-C-methyl-D-erythritol + ADP (R05634, EC 2.7.1.148). Catalysed by 4-diphosphocytidyl-2-C-methyl-D-erythritol kinase: MC45_00790.
(5) 2-Phospho-4-(cytidine 5'-diphospho)-2-C-methyl-D-erythritol <=> 2-C-Methyl-D-erythritol 2,4-cyclodiphosphate. 2-Phospho-4-(cytidine 5'-diphospho)-2-C-methyl-D-erythritol <=> 2-C-Methyl-D-erythritol 2,4-cyclodiphosphate + CMP (R05637, EC 4.6.1.12). Catalysed by 2-C-methyl-D-erythritol 4-phosphate cytidylyltransferase / 2-C-methyl-D-erythritol 2,4-cyclodiphosphate synthase: ispDF.
(6) 2-C-Methyl-D-erythritol 2,4-cyclodiphosphate <=> 1-Hydroxy-2-methyl-2-butenyl 4-diphosphate. 2-C-Methyl-D-erythritol 2,4-cyclodiphosphate + 2 Reduced ferredoxin <=> 1-Hydroxy-2-methyl-2-butenyl 4-diphosphate + H2O + 2 Oxidized ferredoxin (R08689, EC 1.17.7.1). Catalysed by (E)-4-hydroxy-3-methylbut-2-enyl-diphosphate synthase: MC45_15520. Alternatively: 1-Hydroxy-2-methyl-2-butenyl 4-diphosphate + H2O + Oxidized flavodoxin <=> 2-C-Methyl-D-erythritol 2,4-cyclodiphosphate + Reduced flavodoxin (R10859, EC 1.17.7.3). Catalysed by (E)-4-hydroxy-3-methylbut-2-enyl-diphosphate synthase: MC45_15520.
(7) 1-Hydroxy-2-methyl-2-butenyl 4-diphosphate <=> Isopentenyl diphosphate. 1-Hydroxy-2-methyl-2-butenyl 4-diphosphate + 2 Reduced ferredoxin + 2 H+ <=> Isopentenyl diphosphate + 2 Oxidized ferredoxin + H2O (R05884, EC 1.17.7.4). Catalysed by 4-hydroxy-3-methylbut-2-en-1-yl diphosphate reductase: ispH (MC45_05630).
(8) Isopentenyl diphosphate <=> Dimethylallyl diphosphate. Reaction R01123. No gene is listed for this step.

## Reaction sequence 15 (genes listed for only part of it)
(1) L-Aspartate <=> 4-Phospho-L-aspartate. Reaction R00480 (MC45_15450), as in step 1 of reaction sequence 6.
(2) 4-Phospho-L-aspartate <=> L-Aspartate 4-semialdehyde. Reaction R02291 (MC45_04775), as in step 2 of reaction sequence 6.
(3) L-Aspartate 4-semialdehyde <=> (2S,4S)-4-Hydroxy-2,3,4,5-tetrahydrodipicolinate. L-Aspartate 4-semialdehyde + Pyruvate <=> (2S,4S)-4-Hydroxy-2,3,4,5-tetrahydrodipicolinate + H2O (R10147, EC 4.3.3.7). Catalysed by 4-hydroxy-tetrahydrodipicolinate synthase: MC45_00305, MC45_02770.
(4) (2S,4S)-4-Hydroxy-2,3,4,5-tetrahydrodipicolinate <=> 2,3,4,5-Tetrahydrodipicolinate. 2,3,4,5-Tetrahydrodipicolinate + NAD+ + H2O <=> (2S,4S)-4-Hydroxy-2,3,4,5-tetrahydrodipicolinate + NADH + H+ (R04198, EC 1.17.1.8). Catalysed by 4-hydroxy-tetrahydrodipicolinate reductase: MC45_11160. Alternatively: 2,3,4,5-Tetrahydrodipicolinate + NADP+ + H2O <=> (2S,4S)-4-Hydroxy-2,3,4,5-tetrahydrodipicolinate + NADPH + H+ (R04199, EC 1.17.1.8). Catalysed by 4-hydroxy-tetrahydrodipicolinate reductase: MC45_11160.
(5) 2,3,4,5-Tetrahydrodipicolinate <=> LL-2,6-Diaminoheptanedioate. Reaction R07613. No gene is listed for this step.
(6) LL-2,6-Diaminoheptanedioate <=> meso-2,6-Diaminoheptanedioate (R02735, EC 5.1.1.7). Catalysed by diaminopimelate epimerase: MC45_15730.
(7) meso-2,6-Diaminoheptanedioate <=> L-Lysine. meso-2,6-Diaminoheptanedioate <=> L-Lysine + CO2 (R00451, EC 4.1.1.20). Catalysed by diaminopimelate decarboxylase: MC45_03810, MC45_13325.

## Reaction sequence 16 (genes listed for only part of it)
(1) L-Glutamate <=> L-Glutamyl-tRNA(Glu). tRNA(Glu) + L-Glutamate + ATP <=> L-Glutamyl-tRNA(Glu) + Diphosphate + AMP (R05578, EC 6.1.1.17). Catalysed by glutamyl-tRNA synthetase: MC45_04905, MC45_13580.
(2) L-Glutamyl-tRNA(Glu) <=> (S)-4-Amino-5-oxopentanoate. Reaction R04109. No gene is listed for this step.
(3) (S)-4-Amino-5-oxopentanoate <=> 5-Aminolevulinate. Reaction R02272. No gene is listed for this step.
(4) 5-Aminolevulinate <=> Porphobilinogen. 2 5-Aminolevulinate <=> Porphobilinogen + 2 H2O (R00036, EC 4.2.1.24). Catalysed by porphobilinogen synthase: MC45_02355.
(5) Porphobilinogen <=> Hydroxymethylbilane. 4 Porphobilinogen + H2O <=> Hydroxymethylbilane + 4 Ammonia (R00084, EC 2.5.1.61). Catalysed by hydroxymethylbilane synthase: MC45_14110.
(6) Hydroxymethylbilane <=> Uroporphyrinogen III. Hydroxymethylbilane <=> Uroporphyrinogen III + H2O (R03165, EC 4.2.1.75). Catalysed by uroporphyrinogen-III synthase: MC45_14115.
(7) Uroporphyrinogen III <=> Coproporphyrinogen III. Uroporphyrinogen III <=> Coproporphyrinogen III + 4 CO2 (R03197, EC 4.1.1.37). Catalysed by uroporphyrinogen decarboxylase: MC45_14550.
(8) Coproporphyrinogen III <=> Protoporphyrinogen IX. Coproporphyrinogen III + Oxygen <=> Protoporphyrinogen IX + 2 CO2 + 2 H2O (R03220, EC 1.3.3.3). Catalysed by coproporphyrinogen III oxidase: MC45_09060.
(9) Protoporphyrinogen IX => Protoporphyrin. Protoporphyrinogen IX + 3 Acceptor <=> Protoporphyrin + 3 Reduced acceptor (R12605, EC 1.3.99.-). Catalysed by protoporphyrinogen IX oxidase: MC45_14555.
(10) Protoporphyrin <=> Heme. Protoporphyrin + Fe2+ <=> Heme + 2 H+ (R00310, EC 4.98.1.1). Catalysed by protoporphyrin/coproporphyrin ferrochelatase: hemH (MC45_13890).

## Reaction sequence 17 (genes listed for only part of it)
(1) Chorismate <=> 4-Hydroxybenzoate. Reaction R01302. No gene is listed for this step.
(2) 4-Hydroxybenzoate + all-trans-Polyprenyl diphosphate <=> 4-Hydroxy-3-polyprenylbenzoate. all-trans-Polyprenyl diphosphate + 4-Hydroxybenzoate <=> 4-Hydroxy-3-polyprenylbenzoate + Diphosphate (R05000, EC 2.5.1.39). Catalysed by 4-hydroxybenzoate polyprenyltransferase: MC45_03265.

This pathway is Biosynthesis of secondary metabolites - Sphingomonas taxi.
KEGG pathway stax01110
Class: Pathway map
